Inorganic Ion Transport and Metabolism in Klebsiella pneumoniae strain KP12782
Subsystem of iYL1228 strain model KP12782, a genome-scale metabolic model of Klebsiella pneumoniae strain KP12782. It holds 55 reactions and 56 genes.

- Calcium [cytosol] + H+ [periplasm] → Calcium [periplasm] + H+ [cytosol]. Calcium (Ca+2) transport out via proton antiport (periplasm), encoded by chaA.
- Calcium [cytosol] + Sodium [periplasm] ⇌ Calcium [periplasm] + Sodium [cytosol]. Calcium / sodium antiporter (1:1), encoded by yrbG.
- 2 Chloride [periplasm] + H+ [cytosol] → 2 Chloride [cytosol] + H+ [periplasm]. Chloride transport out via proton antiport (2:1) (periplasm), encoded by yadQ or ynfJ.
- ATP C10H12N5O13P3 [cytosol] + Ferric 2,3-dihydroxybenzoylserine [periplasm] + H2O [cytosol] → ADP C10H12N5O10P2 [cytosol] + Ferric 2,3-dihydroxybenzoylserine [cytosol] + H+ [cytosol] + Phosphate [cytosol]. Ferric 2,3-dihydroxybenzoylserine transport via ABC system (periplasm), encoded by fepC and fepG and fepD and fepB.
- ATP C10H12N5O13P3 [cytosol] + Fe(III)hydroxamate [periplasm] + H2O [cytosol] → ADP C10H12N5O10P2 [cytosol] + Fe(III)hydroxamate [cytosol] + H+ [cytosol] + Phosphate [cytosol]. Ferric-dicitrate transport via ABC system (periplasm), encoded by fhuC and fhuD and fhuB.
- ATP C10H12N5O13P3 [cytosol] + Ferrichrome [periplasm] + H2O [cytosol] → ADP C10H12N5O10P2 [cytosol] + Ferrichrome [cytosol] + H+ [cytosol] + Phosphate [cytosol]. Ferrichrome transport via ABC system (periplasm) (EC 3.6.3.34), encoded by fhuC and fhuD and fhuB.
- 2 Ferrichrome + Reduced riboflavin → 2 Fe2+ + 2 Ferrichrome minus Fe(III) + 2 H+ + Riboflavin C17H20N4O6 in the cytosol. Ferrichrome reductase, no gene assigned.
- Fe2+ [cytosol] + H+ [periplasm] → Fe2+ [periplasm] + H+ [cytosol]. Iron (Fe+2) transport out via proton antiport (periplasm), encoded by fieF.
- ATP C10H12N5O13P3 [cytosol] + Fe2+ [periplasm] + H2O [cytosol] → ADP C10H12N5O10P2 [cytosol] + Fe2+ [cytosol] + H+ [cytosol] + Phosphate [cytosol]. Iron (II) transport via ABC system (periplasm), encoded by feoB.
- Fe2+ [periplasm] + H+ [periplasm] → Fe2+ [cytosol] + H+ [cytosol]. Iron (II) transport in via proton symport (periplasm), encoded by mntH.
- Fe2+ [periplasm] → Fe2+ [cytosol]. Iron (+2) transport in via permease (no H+), encoded by ygiE.
- ATP C10H12N5O13P3 [cytosol] + Fe-enterobactin [periplasm] + H2O [cytosol] → ADP C10H12N5O10P2 [cytosol] + Fe-enterobactin [cytosol] + H+ [cytosol] + Phosphate [cytosol]. Fe-enterobactin transport via ABC system (periplasm) (EC 3.6.3.34), encoded by fepC and fepG and fepB and fepD.
- Fe-enterobactin + 3 H2O → 3 2,3-dihydroxybenzoylserine + Iron (Fe3+) + 3 H+ in the cytosol. Enterochelin Esterase (Fe containing), encoded by fes.
- 2 Fe-enterobactin + Reduced riboflavin → 2 Enterochelin + 2 Fe2+ + 2 H+ + Riboflavin C17H20N4O6 in the cytosol. Fe-enterobactin reduction (Fe(III)-unloading), no gene assigned.
- Enterochelin + 3 H2O → 3 2,3-dihydroxybenzoylserine + 3 H+ in the cytosol. Enterochelin Esterase (EC 3.1.1), encoded by fes.
- ATP C10H12N5O13P3 [cytosol] + Generic ferrioxamine-Fe-III [periplasm] + H2O [cytosol] → ADP C10H12N5O10P2 [cytosol] + Generic ferrioxamine-Fe-III [cytosol] + H+ [cytosol] + Phosphate [cytosol]. Ferroxamine transport via ABC system (periplasm), encoded by fhuC and fhuD and fhuB.
- ATP C10H12N5O13P3 [cytosol] + H2O [cytosol] + Mercury charged 2 Hg [cytosol] → ADP C10H12N5O10P2 [cytosol] + H+ [cytosol] + Mercury charged 2 Hg [periplasm] + Phosphate [cytosol]. Mercury (Hg+2) ABC transporter (periplasm), encoded by zntA.
- H+ [periplasm] + Mercury charged 2 Hg [cytosol] → H+ [cytosol] + Mercury charged 2 Hg [periplasm]. Mercury (Hg+2) transport out via proton antiport (periplasm), encoded by fieF.
- 2 H+ [cytosol] + Magnesium [periplasm] ⇌ 2 H+ [periplasm] + Magnesium [cytosol]. Magnesium (Mg+2) transport in/out via proton antiport (periplasm), no gene assigned.
- Magnesium [periplasm] → Magnesium [cytosol]. Magnesium (+2) transport in via diffusion, encoded by corA.
- ATP C10H12N5O13P3 [cytosol] + H2O [cytosol] + Magnesium [periplasm] → ADP C10H12N5O10P2 [cytosol] + H+ [cytosol] + Magnesium [cytosol] + Phosphate [cytosol]. Magnesium (Mg+2) ABC transporter (ubtake, periplasm) (EC 3.6.3.2), encoded by mgtA.
- ATP C10H12N5O13P3 [cytosol] + H2O [cytosol] + Molybdate [periplasm] → ADP C10H12N5O10P2 [cytosol] + H+ [cytosol] + Molybdate [cytosol] + Phosphate [cytosol]. Molybdate transport via ABC system (periplasm) (EC 3.6.3.29), encoded by (cysA and cysW and cysP and cysU) or (cysA and cysW and sbp and cysU) or (modB and modC and modA).
- 3 H+ [periplasm] + 2 Sodium [cytosol] → 3 H+ [cytosol] + 2 Sodium [periplasm]. Sodium proton antiporter (H:NA is 1.5) (periplasm), encoded by nhaB.
- 2 H+ [periplasm] + Sodium [cytosol] → 2 H+ [cytosol] + Sodium [periplasm]. Sodium proton antiporter (H:NA is 2) (periplasm), encoded by nhaA.
- H+ [periplasm] + Sodium [cytosol] → H+ [cytosol] + Sodium [periplasm]. Sodium transport out via proton antiport (cytoplasm to periplasm), encoded by cmr or chaA.
- Ammonium [periplasm] ⇌ Ammonium [cytosol]. Ammonia reversible transport (periplasm), encoded by amtB.
- H+ [periplasm] + Phosphate [periplasm] ⇌ H+ [cytosol] + Phosphate [cytosol]. Phosphate reversible transport via symport (periplasm), encoded by pitA.
- ATP C10H12N5O13P3 [cytosol] + H2O [cytosol] + Phosphate [periplasm] → ADP C10H12N5O10P2 [cytosol] + H+ [cytosol] + 2 Phosphate [cytosol]. Phosphate transport via ABC system (uptake, periplasm) (EC 3.6.3.27), encoded by pstA and pstB and pstS and pstC.
- Sulfur dioxide [periplasm] ⇌ Sulfur dioxide [cytosol]. SO2 transport via diffusion (periplasm), encoded by KPN_SPONT.
- ATP C10H12N5O13P3 [cytosol] + H2O [cytosol] + Sulfate [periplasm] → ADP C10H12N5O10P2 [cytosol] + H+ [cytosol] + Phosphate [cytosol] + Sulfate [cytosol]. Sulfate transport via ABC system (periplasm) (EC 3.6.3.25), encoded by (modB and modC and modA) or (cysA and cysW and sbp and cysU) or (cysA and cysW and cysP and cysU).
- ATP C10H12N5O13P3 [cytosol] + H2O [cytosol] + Thiosulfate [periplasm] → ADP C10H12N5O10P2 [cytosol] + H+ [cytosol] + Phosphate [cytosol] + Thiosulfate [cytosol]. Thiosulfate transport via ABC system (periplasm) (EC 3.6.3.25), encoded by (cysA and cysW and cysP and cysU) or (cysA and cysW and sbp and cysU).
- ATP C10H12N5O13P3 [cytosol] + H2O [cytosol] + Tungstate [periplasm] → ADP C10H12N5O10P2 [cytosol] + H+ [cytosol] + Phosphate [cytosol] + Tungstate [cytosol]. Tungstate transport via ABC system (periplasm) (EC 3.6.3.55), encoded by modB and modC and modA.
- ATP C10H12N5O13P3 [cytosol] + Cadmium [cytosol] + H2O [cytosol] → ADP C10H12N5O10P2 [cytosol] + Cadmium [periplasm] + H+ [cytosol] + Phosphate [cytosol]. Cadmium (Cd+2) ABC transporter (periplasm) (EC 3.6.3.3, 3.6.3.46), encoded by zntA.
- Cadmium [periplasm] → Cadmium [cytosol]. Cadmium (+2) transport in via permease (no H+), encoded by ygiE.
- Cadmium [cytosol] + H+ [periplasm] → Cadmium [periplasm] + H+ [cytosol]. Cadmium (Cd+2) transport out via proton antiport (periplasm), encoded by ybgR or fieF.
- ATP C10H12N5O13P3 [cytosol] + Co2+ [cytosol] + H2O [cytosol] → ADP C10H12N5O10P2 [cytosol] + Co2+ [periplasm] + H+ [cytosol] + Phosphate [cytosol]. Cobalt (Co+2) ABC transporter (periplasm), encoded by zntA.
- Co2+ [periplasm] → Co2+ [cytosol]. Cobalt transport in via permease (no H+), encoded by ygiE or corA.
- Co2+ [cytosol] + H+ [periplasm] → Co2+ [periplasm] + H+ [cytosol]. Cobalt (Co+2) transport out via proton antiport (periplasm), encoded by fieF or ybgR.
- ATP C10H12N5O13P3 [cytosol] + Copper [cytosol] + H2O [cytosol] → ADP C10H12N5O10P2 [cytosol] + Copper [periplasm] + H+ [cytosol] + Phosphate [cytosol]. Copper (Cu+2) ABC transporter (periplasm) (EC 3.6.3, 3.6.3.4), encoded by zntA.
- Copper [periplasm] → Copper [cytosol]. Copper transport in via permease (no H+), encoded by ygiE.
- ATP C10H12N5O13P3 [cytosol] + H2O [cytosol] + Potassium [periplasm] → ADP C10H12N5O10P2 [cytosol] + H+ [cytosol] + Potassium [cytosol] + Phosphate [cytosol]. Potassium ABC transporter (periplasm) (EC 3.6.3.10, 3.6.3.12), encoded by kdpC and kdpB and kdpA.
- H+ [periplasm] + Potassium [cytosol] → H+ [cytosol] + Potassium [periplasm]. Potassium transport out via proton antiport (periplasm), encoded by chaA or kefC or kefB or cmr.
- H+ [periplasm] + Potassium [periplasm] → H+ [cytosol] + Potassium [cytosol]. Potassium transport in via proton symport (periplasm), encoded by (trkA and sapD) or (trkH and sapD and trkA) or kup.
- H+ [periplasm] + Manganese [cytosol] → H+ [cytosol] + Manganese [periplasm]. Manganese (Mn+2) transport out via proton antiport (periplasm), encoded by fieF or ybgR.
- Manganese [periplasm] → Manganese [cytosol]. Manganese transport in via permease (no H+), encoded by ygiE.
- ATP C10H12N5O13P3 [cytosol] + H2O [cytosol] + Nickel [cytosol] → ADP C10H12N5O10P2 [cytosol] + H+ [cytosol] + Nickel [periplasm] + Phosphate [cytosol]. Nickle (Ni+2) ABC transporter (periplasm) (EC 3.6.3.24), encoded by zntA.
- Nickel [periplasm] → Nickel [cytosol]. Nickel (+2) transport in via permease (no H+), encoded by corA.
- H+ [periplasm] + Nickel [cytosol] → H+ [cytosol] + Nickel [periplasm]. Nickle (Ni+2) transport out via proton antiport (periplasm), encoded by ybgR or fieF.
- ATP C10H12N5O13P3 [cytosol] + H2O [cytosol] + Nickel [periplasm] → ADP C10H12N5O10P2 [cytosol] + H+ [cytosol] + Nickel [cytosol] + Phosphate [cytosol]. Nickel transport via ABC system (uptake, periplasm) (EC 3.6.3.24), encoded by mgtA or (nikB and nikD and nikA and nikC and nikE).
- H+ [periplasm] + Nitrite [periplasm] ⇌ H+ [cytosol] + Nitrite [cytosol]. Nitrite transport in via proton symport, reversible (periplasm), encoded by narK.
- Nitrite [cytosol] + Nitrate [periplasm] → Nitrite [periplasm] + Nitrate [cytosol]. Nitrate transport in via nitrite antiport (periplasm), encoded by narK.
- ATP C10H12N5O13P3 [cytosol] + H2O [cytosol] + Zinc [cytosol] → ADP C10H12N5O10P2 [cytosol] + H+ [cytosol] + Phosphate [cytosol] + Zinc [periplasm]. Zinc (Zn+2) ABC transporter, efflux (periplasm) (EC 3.6.3.5), encoded by zntA.
- Zinc [periplasm] → Zinc [cytosol]. Zinc transport in via permease (no H+), encoded by ygiE.
- H+ [periplasm] + Zinc [cytosol] → H+ [cytosol] + Zinc [periplasm]. Zinc (Zn+2) transport out via proton antiport (periplasm), encoded by ybgR or fieF.
- ATP C10H12N5O13P3 [cytosol] + H2O [cytosol] + Zinc [periplasm] → ADP C10H12N5O10P2 [cytosol] + H+ [cytosol] + Phosphate [cytosol] + Zinc [cytosol]. Zinc (Zn+2) transport via ABC system (periplasm) (EC 3.6.3.5), encoded by znuB and znuC and znuA.